A KEGG organism pathway
Organism: Agrococcus sp. Marseille-Q4369 (Prokaryotes > Bacteria > Actinomycetota > Agrococcus)
Genes are placed on KEGG's reference pathway by orthology. The organism may not use every step.

Genes
JSQ78_04915: undecaprenyl/decaprenyl-phosphate alpha-N-acetylglucosaminyl 1-phosphate transferase [K02851; EC 2.7.8.33, 2.7.8.35]

Name of this pathway: O-Antigen repeat unit biosynthesis - Agrococcus sp. Marseille-Q4369
KEGG pathway agro00542
Class: Metabolism > Glycan biosynthesis and metabolism
